One subsystem of Klebsiella_variicola_Metacyc (JunGeng/Microbiota-D3), a genome-scale metabolic model of Klebsiella variicola: 3 reactions and 7 genes.

1. cob(I)alamin-dependent methionine synthase, EC 2.1.1.13
   5-METHYL-THF-GLU-N + L-homocysteine -> L-methionine + H4PteGlun  (system)
   Genes: WP_023339410.1

2. aspartate kinase;aspartokinase, EC 2.7.2.4
   ATP + L-aspartate -> ADP + L-aspartyl-4-phosphate  (system)
   Genes: WP_008807318.1 or WP_008807866.1 or WP_040972846.1

3. aspartate semialdehyde dehydrogenase;aspartate-beta-semialdehyde dehydrogenase;aspartate-semialdehyde dehydrogenase, EC 1.2.1.11
   L-aspartate 4-semialdehyde + NADP+ + phosphate <-> L-aspartyl-4-phosphate + NADPH + H+  (system)
   Genes: WP_012967126.1 or WP_012967501.1 or WP_022064960.1

Subsystem: L-methionine biosynthesis IV (archaea)